One subsystem of The Consensus Genome-Scale Metabolic Model of Yeast (hongzhonglu/digital_cell_course), a genome-scale metabolic model of Saccharomyces cerevisiae S288C: 5 reactions and 1 gene.

reaction | equation | compartment | EC | gene rule | PMID
beta-glucosidase (methyl-alpha-D-glucoside) | H2O + methyl alpha-D-glucopyranoside <=> D-glucose + methanol | cytoplasm | 3.2.1.21 | - | -
arabinose reductase (D-arabinose) | D-arabinose + H+ + NADPH => NADP(+) + D-arabinitol | cytoplasm | - | - | -
D-arabinose 1-dehydrogenase (NADP) | D-arabinose + NADP(+) => D-arabinono-1,4-lactone + H+ + NADPH | cytoplasm | 1.1.1.117 | ARA1 [YBR149W] | -
Carboxylic ester hydrolases | acetate + H+ + Hydroquinone => H2O + 4-hydroxyphenyl acetate | cytoplasm | 3.1.1.-, 3.1.1.2 | - | -
3-oxopropanoate carboxy-lyase | H+ + 3-oxopropanoate => acetaldehyde + CO2 | cytoplasm | 4.1.1.-, 4.2.1.155 | - | -

Subsystem: Alternate carbon metabolism